One subsystem of EMBL GEMs Stenotrophomonas maltophilia K279a, a genome-scale metabolic model of Stenotrophomonas maltophilia K279a: 96 reactions and 42 genes.
The model file names no subsystems; reactions are grouped by the subsystem or pathway that their identifiers have in BiGG, VMH, KEGG or MetaCyc, so a group may be only a fragment of its pathway.

1. 3-oxoacyl-[acyl-carrier-protein] reductase (n-C4:0), EC 1.1.1.100
   Acetoacetyl-ACP + H+ + Nicotinamide adenine dinucleotide phosphate - reduced ⇌ (3R)-3-Hydroxyacyl-[acyl-carrier protein] + Nicotinamide adenine dinucleotide phosphate  (cytosol)
   Genes: K7574_RS18465 or WP_005413520.1 or WP_012479289.1 or WP_012480415.1

2. 3-hydroxyacyl-[acyl-carrier-protein] dehydratase (n-C4:0), EC 4.2.1.58
   (3R)-3-Hydroxyacyl-[acyl-carrier protein] → But-2-enoyl-[acyl-carrier protein] + H2O  (cytosol)
   Genes: fabA or WP_012479607.1

3. Enoyl-[acyl-carrier-protein] reductase (NADPH) (n-C4:0), EC 2.3.1.86
   But-2-enoyl-[acyl-carrier protein] + H+ + Nicotinamide adenine dinucleotide phosphate - reduced → Butyryl-ACP (n-C4:0ACP) + Nicotinamide adenine dinucleotide phosphate  (cytosol)

4. 3-oxoacyl-[acyl-carrier-protein] synthase (n-C6:0), EC 2.3.1.86
   Butyryl-ACP (n-C4:0ACP) + H+ + Malonyl-[acyl-carrier protein] → 3-Oxohexanoyl-[acyl-carrier protein] + Acyl carrier protein + CO2  (cytosol)
   Genes: K7574_RS01020 or K7574_RS20180 or fabB or WP_012479290.1 or K7574_RS20165

5. 3-oxoacyl-[acyl-carrier-protein] reductase (n-C6:0), EC 2.3.1.86
   3-Oxohexanoyl-[acyl-carrier protein] + H+ + Nicotinamide adenine dinucleotide phosphate - reduced ⇌ (R)-3-Hydroxyhexanoyl-[acyl-carrier protein] + Nicotinamide adenine dinucleotide phosphate  (cytosol)
   Genes: K7574_RS18465 or WP_005413520.1 or WP_012479289.1 or WP_012480415.1

6. 3-hydroxyacyl-[acyl-carrier-protein] dehydratase (n-C6:0), EC 4.2.1.59
   (R)-3-Hydroxyhexanoyl-[acyl-carrier protein] → H2O + Trans-Hex-2-enoyl-[acyl-carrier protein]  (cytosol)
   Genes: fabA or WP_012479607.1

7. Enoyl-[acyl-carrier-protein] reductase (NADPH) (n-C6:0), EC 2.3.1.86
   H+ + Nicotinamide adenine dinucleotide phosphate - reduced + Trans-Hex-2-enoyl-[acyl-carrier protein] → Hexanoyl-ACP (n-C6:0ACP) + Nicotinamide adenine dinucleotide phosphate  (cytosol)

8. 3-oxoacyl-[acyl-carrier-protein] synthase (n-C8:0), EC 2.3.1.86
   H+ + Hexanoyl-ACP (n-C6:0ACP) + Malonyl-[acyl-carrier protein] → 3-Oxooctanoyl-[acyl-carrier protein] + Acyl carrier protein + CO2  (cytosol)
   Genes: K7574_RS01020 or K7574_RS20180 or fabB or WP_012479290.1 or K7574_RS20165

9. 3-oxoacyl-[acyl-carrier-protein] reductase (n-C8:0), EC 2.3.1.86
   3-Oxooctanoyl-[acyl-carrier protein] + H+ + Nicotinamide adenine dinucleotide phosphate - reduced ⇌ (R)-3-Hydroxyoctanoyl-[acyl-carrier protein] + Nicotinamide adenine dinucleotide phosphate  (cytosol)
   Genes: K7574_RS18465 or WP_005413520.1 or WP_012479289.1 or WP_012480415.1

10. 3-hydroxyacyl-[acyl-carrier-protein] dehydratase (n-C8:0), EC 4.2.1.59
   (R)-3-Hydroxyoctanoyl-[acyl-carrier protein] → H2O + Trans-Oct-2-enoyl-[acyl-carrier protein]  (cytosol)
   Genes: fabA or WP_012479607.1

11. Enoyl-[acyl-carrier-protein] reductase (NADPH) (n-C8:0), EC 2.3.1.86
   H+ + Nicotinamide adenine dinucleotide phosphate - reduced + Trans-Oct-2-enoyl-[acyl-carrier protein] → Nicotinamide adenine dinucleotide phosphate + Octanoyl-ACP (n-C8:0ACP)  (cytosol)

12. 3-oxoacyl-[acyl-carrier-protein] synthase (n-C10:0), EC 2.3.1.86
   H+ + Malonyl-[acyl-carrier protein] + Octanoyl-ACP (n-C8:0ACP) → 3-Oxodecanoyl-[acyl-carrier protein] + Acyl carrier protein + CO2  (cytosol)
   Genes: K7574_RS01020 or K7574_RS20180 or fabB or WP_012479290.1 or K7574_RS20165

13. 3-oxoacyl-[acyl-carrier-protein] reductase (n-C10:0), EC 2.3.1.86
   3-Oxodecanoyl-[acyl-carrier protein] + H+ + Nicotinamide adenine dinucleotide phosphate - reduced ⇌ (R)-3-Hydroxydecanoyl-[acyl-carrier protein] + Nicotinamide adenine dinucleotide phosphate  (cytosol)
   Genes: K7574_RS18465 or WP_005413520.1 or WP_012479289.1 or WP_012480415.1

14. 3-hydroxyacyl-[acyl-carrier-protein] dehydratase (n-C10:0), EC 4.2.1.59
   (R)-3-Hydroxydecanoyl-[acyl-carrier protein] → H2O + Trans-Dec-2-enoyl-[acyl-carrier protein]  (cytosol)
   Genes: fabA or WP_012479607.1

15. Trans-2-decenoyl-ACP isomerase
   Trans-Dec-2-enoyl-[acyl-carrier protein] ⇌ Cis-dec-3-enoyl-[acyl-carrier protein] (n-C10:1)  (cytosol)
   Genes: fabA or WP_012479607.1

16. 3-oxoacyl-[acyl-carrier-protein] synthase (n-C12:1), EC 2.3.1.41
   Cis-dec-3-enoyl-[acyl-carrier protein] (n-C10:1) + H+ + Malonyl-[acyl-carrier protein] → 3-oxo-cis-dodec-5-enoyl-[acyl-carrier protein] + Acyl carrier protein + CO2  (cytosol)
   Genes: K7574_RS01020 or K7574_RS20180 or fabB or WP_012479290.1 or K7574_RS20165

17. 3-oxoacyl-[acyl-carrier-protein] reductase (n-C12:1), EC 1.1.1.100
   3-oxo-cis-dodec-5-enoyl-[acyl-carrier protein] + H+ + Nicotinamide adenine dinucleotide phosphate - reduced → (R)-3-hydroxy-cis-dodec-5-enoyl-[acyl-carrier protein] + Nicotinamide adenine dinucleotide phosphate  (cytosol)
   Genes: K7574_RS18465 or WP_005413520.1 or WP_012479289.1 or WP_012480415.1

18. 3-hydroxyacyl-[acyl-carrier-protein] dehydratase (n-C12:1), EC 4.2.1.61
   (R)-3-hydroxy-cis-dodec-5-enoyl-[acyl-carrier protein] → H2O + Trans-3-cis-5-dodecenoyl-[acyl-carrier protein]  (cytosol)
   Genes: fabA or WP_012479607.1

19. Enoyl-[acyl-carrier-protein] reductase (NADH) (n-C12:1), EC 1.3.1.9
   H+ + Nicotinamide adenine dinucleotide - reduced + Trans-3-cis-5-dodecenoyl-[acyl-carrier protein] → Cis-dodec-5-enoyl-[acyl-carrier protein] (n-C12:1) + Nicotinamide adenine dinucleotide  (cytosol)

20. 3-oxoacyl-[acyl-carrier-protein] synthase (n-C14:1), EC 2.3.1.41
   Cis-dodec-5-enoyl-[acyl-carrier protein] (n-C12:1) + H+ + Malonyl-[acyl-carrier protein] → 3-oxo-cis-myristol-7-eoyl-[acyl-carrier protein] + Acyl carrier protein + CO2  (cytosol)
   Genes: K7574_RS01020 or K7574_RS20180 or fabB or WP_012479290.1 or K7574_RS20165

21. 3-oxoacyl-[acyl-carrier-protein] reductase (n-C14:1), EC 1.1.1.100
   3-oxo-cis-myristol-7-eoyl-[acyl-carrier protein] + H+ + Nicotinamide adenine dinucleotide phosphate - reduced → (R)-3-hydroxy-cis-myristol-7-eoyl-[acyl-carrier protein] + Nicotinamide adenine dinucleotide phosphate  (cytosol)
   Genes: K7574_RS18465 or WP_005413520.1 or WP_012479289.1 or WP_012480415.1

22. 3-hydroxyacyl-[acyl-carrier-protein] dehydratase (n-C14:1), EC 4.2.1.61
   (R)-3-hydroxy-cis-myristol-7-eoyl-[acyl-carrier protein] → H2O + Trans-3-cis-7-myristoleoyl-[acyl-carrier protein]  (cytosol)
   Genes: fabA or WP_012479607.1

23. Enoyl-[acyl-carrier-protein] reductase (NADPH) (n-C14:1), EC 1.3.1.10
   H+ + Nicotinamide adenine dinucleotide phosphate - reduced + Trans-3-cis-7-myristoleoyl-[acyl-carrier protein] → Nicotinamide adenine dinucleotide phosphate + Cis-tetradec-7-enoyl-[acyl-carrier protein] (n-C14:1)  (cytosol)

24. 3-oxoacyl-[acyl-carrier-protein] synthase (n-C16:1), EC 2.3.1.41
   H+ + Malonyl-[acyl-carrier protein] + Cis-tetradec-7-enoyl-[acyl-carrier protein] (n-C14:1) → 3-oxo-cis-palm-9-eoyl-[acyl-carrier protein] + Acyl carrier protein + CO2  (cytosol)
   Genes: K7574_RS01020 or K7574_RS20180 or fabB or WP_012479290.1 or K7574_RS20165

25. 3-oxoacyl-[acyl-carrier-protein] reductase (n-C16:1), EC 1.1.1.100
   3-oxo-cis-palm-9-eoyl-[acyl-carrier protein] + H+ + Nicotinamide adenine dinucleotide phosphate - reduced → (R)-3-hydroxy-cis-palm-9-eoyl-[acyl-carrier protein] + Nicotinamide adenine dinucleotide phosphate  (cytosol)
   Genes: K7574_RS18465 or WP_005413520.1 or WP_012479289.1 or WP_012480415.1

26. 3-hydroxyacyl-[acyl-carrier-protein] dehydratase (n-C16:1), EC 4.2.1.61
   (R)-3-hydroxy-cis-palm-9-eoyl-[acyl-carrier protein] → H2O + Trans-3-cis-9-palmitoleoyl-[acyl-carrier protein]  (cytosol)
   Genes: fabA or WP_012479607.1

27. Enoyl-[acyl-carrier-protein] reductase (NADPH) (n-C16:1), EC 1.3.1.10
   H+ + Nicotinamide adenine dinucleotide phosphate - reduced + Trans-3-cis-9-palmitoleoyl-[acyl-carrier protein] → Cis-hexadec-9-enoyl-[acyl-carrier protein] (n-C16:1) + Nicotinamide adenine dinucleotide phosphate  (cytosol)

28. 3-oxoacyl-[acyl-carrier-protein] synthase (n-C18:1), EC 2.3.1.179
   H+ + Cis-hexadec-9-enoyl-[acyl-carrier protein] (n-C16:1) + Malonyl-[acyl-carrier protein] → 3-oxo-cis-vacc-11-enoyl-[acyl-carrier protein] + Acyl carrier protein + CO2  (cytosol)
   Genes: K7574_RS01020 or K7574_RS20180 or fabB or WP_012479290.1 or K7574_RS20165

29. 3-oxoacyl-[acyl-carrier-protein] reductase (n-C18:1), EC 1.1.1.100
   3-oxo-cis-vacc-11-enoyl-[acyl-carrier protein] + H+ + Nicotinamide adenine dinucleotide phosphate - reduced → (R)-3-hydroxy-cis-vacc-11-enoyl-[acyl-carrier protein] + Nicotinamide adenine dinucleotide phosphate  (cytosol)
   Genes: K7574_RS18465 or WP_005413520.1 or WP_012479289.1 or WP_012480415.1

30. 3-hydroxyacyl-[acyl-carrier-protein] dehydratase (n-C18:1), EC 4.2.1.61
   (R)-3-hydroxy-cis-vacc-11-enoyl-[acyl-carrier protein] → H2O + Trans-3-cis-11-vacceoyl-[acyl-carrier protein]  (cytosol)
   Genes: fabA or WP_012479607.1

31. Enoyl-[acyl-carrier-protein] reductase (NADPH) (n-C18:1), EC 1.3.1.10
   H+ + Nicotinamide adenine dinucleotide phosphate - reduced + Trans-3-cis-11-vacceoyl-[acyl-carrier protein] → Nicotinamide adenine dinucleotide phosphate + Cis-octadec-11-enoyl-[acyl-carrier protein] (n-C18:1)  (cytosol)

32. Acyl-[acyl-carrier-protein] synthetase (n-C14:0), EC 6.2.1.20
   Acyl carrier protein + ATP + Tetradecanoate (n-C14:0) → AMP + Myristoyl-ACP (n-C14:0ACP) + Diphosphate  (cytosol)
   Genes: WP_012481411.1 or WP_012481432.1

33. 3-oxoacyl-[acyl-carrier-protein] synthase (n-C16:0), EC 2.3.1.86
   H+ + Malonyl-[acyl-carrier protein] + Myristoyl-ACP (n-C14:0ACP) → 3-Oxohexadecanoyl-[acyl-carrier protein] + Acyl carrier protein + CO2  (cytosol)
   Genes: K7574_RS01020 or K7574_RS20180 or fabB or WP_012479290.1 or K7574_RS20165

34. 3-oxoacyl-[acyl-carrier-protein] reductase (n-C16:0), EC 2.3.1.86
   3-Oxohexadecanoyl-[acyl-carrier protein] + H+ + Nicotinamide adenine dinucleotide phosphate - reduced ⇌ R-3-hydroxypalmitoyl-[acyl-carrier protein] + Nicotinamide adenine dinucleotide phosphate  (cytosol)
   Genes: K7574_RS18465 or WP_005413520.1 or WP_012479289.1 or WP_012480415.1

35. 3-hydroxyacyl-[acyl-carrier-protein] dehydratase (n-C16:0), EC 4.2.1.59
   R-3-hydroxypalmitoyl-[acyl-carrier protein] → H2O + Trans-Hexadec-2-enoyl-[acyl-carrier protein]  (cytosol)
   Genes: fabA or WP_012479607.1

36. Enoyl-[acyl-carrier-protein] reductase (NADH) (n-C16:0), EC 1.3.1.9
   H+ + Nicotinamide adenine dinucleotide - reduced + Trans-Hexadec-2-enoyl-[acyl-carrier protein] → Nicotinamide adenine dinucleotide + Palmitoyl-ACP (n-C16:0ACP)  (cytosol)

37. 3-oxoacyl-[acyl-carrier-protein] synthase (n-C18:0), EC 2.3.1.41
   H+ + Malonyl-[acyl-carrier protein] + Palmitoyl-ACP (n-C16:0ACP) → 3-Oxooctadecanoyl-[acyl-carrier protein] + Acyl carrier protein + CO2  (cytosol)
   Genes: K7574_RS01020 or K7574_RS20180 or fabB or WP_012479290.1 or K7574_RS20165

38. 3-oxoacyl-[acyl-carrier-protein] reductase (n-C18:0), EC 1.1.1.100
   3-Oxooctadecanoyl-[acyl-carrier protein] + H+ + Nicotinamide adenine dinucleotide phosphate - reduced ⇌ (R)-3-Hydroxyoctadecanoyl-[acyl-carrier protein] + Nicotinamide adenine dinucleotide phosphate  (cytosol)
   Genes: K7574_RS18465 or WP_005413520.1 or WP_012479289.1 or WP_012480415.1

39. 3-hydroxyacyl-[acyl-carrier-protein] dehydratase (n-C18:0), EC 4.2.1.61
   (R)-3-Hydroxyoctadecanoyl-[acyl-carrier protein] → H2O + Trans-octadec-2-enoyl-[acyl-carrier protein]  (cytosol)
   Genes: fabA or WP_012479607.1

40. Enoyl-[acyl-carrier-protein] reductase (NADPH) (n-C18:0), EC 1.3.1.10
   H+ + Nicotinamide adenine dinucleotide phosphate - reduced + Trans-octadec-2-enoyl-[acyl-carrier protein] → Nicotinamide adenine dinucleotide phosphate + Octadecanoyl-ACP (n-C18:0ACP)  (cytosol)

41. Acyl-[acyl-carrier-protein] synthetase  (n-C14:1), EC 6.2.1.20
   Acyl carrier protein + ATP + Tetradecenoate (n-C14:1) → AMP + Diphosphate + Cis-tetradec-7-enoyl-[acyl-carrier protein] (n-C14:1)  (cytosol)
   Genes: WP_012481411.1 or WP_012481432.1

42. Acyl-[acyl-carrier-protein] synthetase  (n-C16:0), EC 6.2.1.20
   Acyl carrier protein + ATP + Hexadecanoate (n-C16:0) → AMP + Palmitoyl-ACP (n-C16:0ACP) + Diphosphate  (cytosol)
   Genes: WP_012481411.1 or WP_012481432.1

43. Acyl-[acyl-carrier-protein] synthetase  (n-C16:1)
   Acyl carrier protein + ATP + Hexadecenoate (n-C16:1) → AMP + Cis-hexadec-9-enoyl-[acyl-carrier protein] (n-C16:1) + Diphosphate  (cytosol)
   Genes: WP_012481411.1 or WP_012481432.1

44. Acyl-[acyl-carrier-protein] synthetase  (n-C18:1)
   Acyl carrier protein + ATP + Octadecenoate (n-C18:1) → AMP + Cis-octadec-11-enoyl-[acyl-carrier protein] (n-C18:1) + Diphosphate  (cytosol)
   Genes: WP_012481411.1 or WP_012481432.1

45. Acyl-[acyl-carrier-protein] synthetase  (n-C18:0), EC 6.2.1.20
   Acyl carrier protein + ATP + Octadecanoate (n-C18:0) → AMP + Octadecanoyl-ACP (n-C18:0ACP) + Diphosphate  (cytosol)
   Genes: WP_012481411.1 or WP_012481432.1

46. Acyl-[acyl-carrier-protein] synthetase  (n-C12:0), EC 6.2.1.
   Acyl carrier protein + ATP + Dodecanoate (n-C12:0) → AMP + Dodecanoyl-ACP (n-C12:0ACP) + Diphosphate  (cytosol)
   Genes: WP_012481411.1 or WP_012481432.1

47. 3-oxoacyl-[acyl-carrier-protein] synthase (n-C14:0), EC 2.3.1.86
   Dodecanoyl-ACP (n-C12:0ACP) + H+ + Malonyl-[acyl-carrier protein] → 3-Oxotetradecanoyl-[acyl-carrier protein] + Acyl carrier protein + CO2  (cytosol)
   Genes: K7574_RS01020 or K7574_RS20180 or fabB or WP_012479290.1 or K7574_RS20165

48. 3-oxoacyl-[acyl-carrier-protein] reductase (n-C14:0), EC 2.3.1.86
   3-Oxotetradecanoyl-[acyl-carrier protein] + H+ + Nicotinamide adenine dinucleotide phosphate - reduced ⇌ (R)-3-Hydroxytetradecanoyl-[acyl-carrier protein] + Nicotinamide adenine dinucleotide phosphate  (cytosol)
   Genes: K7574_RS18465 or WP_005413520.1 or WP_012479289.1 or WP_012480415.1

49. 3-hydroxyacyl-[acyl-carrier-protein] dehydratase (n-C14:0), EC 4.2.1.59
   (R)-3-Hydroxytetradecanoyl-[acyl-carrier protein] → H2O + Trans-Tetradec-2-enoyl-[acyl-carrier protein]  (cytosol)
   Genes: fabA or WP_012479607.1

50. Enoyl-[acyl-carrier-protein] reductase (NADH) (n-C14:0), EC 2.3.1.-
   H+ + Nicotinamide adenine dinucleotide - reduced + Trans-Tetradec-2-enoyl-[acyl-carrier protein] → Myristoyl-ACP (n-C14:0ACP) + Nicotinamide adenine dinucleotide  (cytosol)

51. Acyl-[acyl-carrier-protein] synthetase  (n-C10:0), EC 6.2.1.20
   Acyl carrier protein + ATP + Decanoate (n-C10:0) → AMP + Decanoyl-ACP (n-C10:0ACP) + Diphosphate  (cytosol)
   Genes: WP_012481411.1 or WP_012481432.1

52. 3-oxoacyl-[acyl-carrier-protein] synthase (n-C12:0), EC 2.3.1.86
   Decanoyl-ACP (n-C10:0ACP) + H+ + Malonyl-[acyl-carrier protein] → 3-Oxododecanoyl-[acyl-carrier protein] + Acyl carrier protein + CO2  (cytosol)
   Genes: K7574_RS01020 or K7574_RS20180 or fabB or WP_012479290.1 or K7574_RS20165

53. 3-oxoacyl-[acyl-carrier-protein] reductase (n-C12:0), EC 2.3.1.86
   3-Oxododecanoyl-[acyl-carrier protein] + H+ + Nicotinamide adenine dinucleotide phosphate - reduced ⇌ (R)-3-Hydroxydodecanoyl-[acyl-carrier protein] + Nicotinamide adenine dinucleotide phosphate  (cytosol)
   Genes: K7574_RS18465 or WP_005413520.1 or WP_012479289.1 or WP_012480415.1

54. 3-hydroxyacyl-[acyl-carrier-protein] dehydratase (n-C12:0), EC 4.2.1.59
   (R)-3-Hydroxydodecanoyl-[acyl-carrier protein] → H2O + Trans-Dodec-2-enoyl-[acyl-carrier protein]  (cytosol)
   Genes: fabA or WP_012479607.1

55. Enoyl-[acyl-carrier-protein] reductase (NADH) (n-C12:0), EC 2.3.1.-
   H+ + Nicotinamide adenine dinucleotide - reduced + Trans-Dodec-2-enoyl-[acyl-carrier protein] → Dodecanoyl-ACP (n-C12:0ACP) + Nicotinamide adenine dinucleotide  (cytosol)

56. Acyl-[acyl-carrier-protein] synthetase  (n-C8:0), EC 6.2.1.
   Acyl carrier protein + ATP + Octanoate (n-C8:0) → AMP + Octanoyl-ACP (n-C8:0ACP) + Diphosphate  (cytosol)
   Genes: WP_012481411.1 or WP_012481432.1

57. D-alanine-D-alanine ligase (reversible), EC 6.3.2.4
   2 D-Alanine + ATP ⇌ ADP + D-Alanyl-D-alanine + H+ + Phosphate  (cytosol)
   Genes: WP_012479158.1 or WP_044571124.1

58. UDP-N-acetylmuramoyl-L-alanyl-D-glutamyl-meso-2,6-diaminopimeloyl-D-alanyl-D-alanine synthetase, EC 6.3.2.10
   D-Alanyl-D-alanine + ATP + UDP-N-acetylmuramoyl-L-alanyl-D-gamma-glutamyl-meso-2,6-diaminopimelate → ADP + H+ + Phosphate + UDP-N-acetylmuramoyl-L-alanyl-D-glutamyl-meso-2,6-diaminopimeloyl-D-alanyl-D-alanine  (cytosol)
   Genes: WP_012479156.1

59. Phospho-N-acetylmuramoyl-pentapeptide-transferase (meso-2,6-diaminopimelate), EC 2.7.8.13
   Undecaprenyl phosphate + UDP-N-acetylmuramoyl-L-alanyl-D-glutamyl-meso-2,6-diaminopimeloyl-D-alanyl-D-alanine → Undecaprenyl-diphospho-N-acetylmuramoyl-L-alanyl-D-glutamyl-meso-2,6-diaminopimeloyl-D-alanyl-D-alanine + UMP  (cytosol)
   Genes: WP_010481929.1

60. UDP-N-acetylglucosamine-N-acetylmuramyl-(pentapeptide)pyrophosphoryl-undecaprenol N-acetylglucosamine transferase, EC 2.4.1.227
   UDP-N-acetyl-D-glucosamine + Undecaprenyl-diphospho-N-acetylmuramoyl-L-alanyl-D-glutamyl-meso-2,6-diaminopimeloyl-D-alanyl-D-alanine → H+ + Undecaprenyl-diphospho-N-acetylmuramoyl-(N-acetylglucosamine)-L-ala-D-glu-meso-2,6-diaminopimeloyl-D-ala-D-ala + UDP  (cytosol)
   Genes: WP_012479157.1

61. Fatty-acid-CoA ligase (decanoate transport via vectoral Co-A coupling)
   ATP [cytosol] + Coenzyme A [cytosol] + Decanoate (n-C10:0) [periplasm] + H+ [periplasm] → AMP [cytosol] + Decanoyl-CoA (n-C10:0CoA) [cytosol] + H+ [cytosol] + Diphosphate [cytosol]
   Genes: WP_005414873.1 or K7574_RS09715 or WP_012480333.1

62. Fatty-acid-CoA thioesterase (decanoate), EC 3.1.2.2
   Decanoyl-CoA (n-C10:0CoA) + H2O → Coenzyme A + Decanoate (n-C10:0) + H+  (cytosol)
   Genes: tesB

63. Fatty-acid-CoA ligase (dodecanoate transport via vectoral Co-A coupling)
   ATP [cytosol] + Coenzyme A [cytosol] + Dodecanoate (n-C12:0) [periplasm] + H+ [periplasm] → AMP [cytosol] + Dodecanoyl-CoA (n-C12:0CoA) [cytosol] + H+ [cytosol] + Diphosphate [cytosol]
   Genes: WP_005414873.1 or K7574_RS09715 or WP_012480333.1

64. Fatty-acid-CoA thioesterase (dodecanoate), EC 3.1.2.2
   Dodecanoyl-CoA (n-C12:0CoA) + H2O → Coenzyme A + Dodecanoate (n-C12:0) + H+  (cytosol)
   Genes: tesB

65. Fatty-acid-CoA ligase (tetradecanoate transport via vectoral Co-A coupling)
   ATP [cytosol] + Coenzyme A [cytosol] + H+ [periplasm] + Tetradecanoate (n-C14:0) [periplasm] → AMP [cytosol] + H+ [cytosol] + Diphosphate [cytosol] + Tetradecanoyl-CoA (n-C14:0CoA) [cytosol]
   Genes: WP_005414873.1 or K7574_RS09715 or WP_012480333.1

66. Fatty-acid-CoA thioesterase (tetradecanoate), EC 3.1.2.2
   H2O + Tetradecanoyl-CoA (n-C14:0CoA) → Coenzyme A + H+ + Tetradecanoate (n-C14:0)  (cytosol)
   Genes: K7574_RS01245 or tesB

67. Fatty-acid-CoA ligase (tetradecenoate transport via vectoral Co-A coupling)
   ATP [cytosol] + Coenzyme A [cytosol] + H+ [periplasm] + Tetradecenoate (n-C14:1) [periplasm] → AMP [cytosol] + H+ [cytosol] + Diphosphate [cytosol] + Tetradecenoyl-CoA (n-C14:1CoA) [cytosol]
   Genes: K7574_RS09715 or WP_012480333.1

68. Fatty-acid-CoA thioesterase (tetradecenoate)
   H2O + Tetradecenoyl-CoA (n-C14:1CoA) → Coenzyme A + H+ + Tetradecenoate (n-C14:1)  (cytosol)
   Genes: tesB

69. Fatty-acid-CoA ligase (hexadecanoate transport via vectoral Co-A coupling)
   ATP [cytosol] + Coenzyme A [cytosol] + H+ [periplasm] + Hexadecanoate (n-C16:0) [periplasm] → AMP [cytosol] + H+ [cytosol] + Palmitoyl-CoA (n-C16:0CoA) [cytosol] + Diphosphate [cytosol]
   Genes: WP_005414873.1 or K7574_RS09715 or WP_012480333.1

70. Fatty-acid-CoA thioesterase (hexadecanoate), EC 3.1.2.22
   H2O + Palmitoyl-CoA (n-C16:0CoA) → Coenzyme A + H+ + Hexadecanoate (n-C16:0)  (cytosol)
   Genes: K7574_RS01245 or tesB

71. Fatty-acid-CoA ligase (hexadecenoate transport via vectoral Co-A coupling)
   ATP [cytosol] + Coenzyme A [cytosol] + H+ [periplasm] + Hexadecenoate (n-C16:1) [periplasm] → AMP [cytosol] + H+ [cytosol] + Hexadecenoyl-CoA (n-C16:1CoA) [cytosol] + Diphosphate [cytosol]
   Genes: K7574_RS09715 or WP_012480333.1

72. Fatty-acid-CoA thioesterase (hexadecenoate)
   H2O + Hexadecenoyl-CoA (n-C16:1CoA) → Coenzyme A + H+ + Hexadecenoate (n-C16:1)  (cytosol)
   Genes: K7574_RS01245 or tesB

73. Fatty-acid-CoA ligase (octadecanoate transport via vectoral Co-A coupling)
   ATP [cytosol] + Coenzyme A [cytosol] + H+ [periplasm] + Octadecanoate (n-C18:0) [periplasm] → AMP [cytosol] + H+ [cytosol] + Diphosphate [cytosol] + Stearoyl-CoA (n-C18:0CoA) [cytosol]
   Genes: K7574_RS09715 or WP_012480333.1

74. Fatty-acid-CoA thioesterase (octadecanoate), EC 3.1.2.2
   H2O + Stearoyl-CoA (n-C18:0CoA) → Coenzyme A + H+ + Octadecanoate (n-C18:0)  (cytosol)
   Genes: tesB

75. Fatty-acid-CoA ligase (octadecenoate transport via vectoral Co-A coupling)
   ATP [cytosol] + Coenzyme A [cytosol] + H+ [periplasm] + Octadecenoate (n-C18:1) [periplasm] → AMP [cytosol] + H+ [cytosol] + Octadecenoyl-CoA (n-C18:1CoA) [cytosol] + Diphosphate [cytosol]
   Genes: K7574_RS09715 or WP_012480333.1

76. Fatty-acid-CoA thioesterase (octadecenoate)
   H2O + Octadecenoyl-CoA (n-C18:1CoA) → Coenzyme A + H+ + Octadecenoate (n-C18:1)  (cytosol)
   Genes: tesB

77. Fatty-acid-CoA ligase (hexanoate transport via vectoral Co-A coupling)
   ATP [cytosol] + Coenzyme A [cytosol] + H+ [periplasm] + Hexanoate (n-C6:0) [periplasm] → AMP [cytosol] + H+ [cytosol] + Hexanoyl-CoA (n-C6:0CoA) [cytosol] + Diphosphate [cytosol]
   Genes: WP_005414873.1 or K7574_RS09715 or WP_012480333.1

78. Fatty-acid-CoA thioesterase (hexanoate)
   H2O + Hexanoyl-CoA (n-C6:0CoA) → Coenzyme A + H+ + Hexanoate (n-C6:0)  (cytosol)
   Genes: tesB

79. Fatty-acid-CoA ligase (octanoate transport via vectoral Co-A coupling)
   ATP [cytosol] + Coenzyme A [cytosol] + H+ [periplasm] + Octanoate (n-C8:0) [periplasm] → AMP [cytosol] + H+ [cytosol] + Octanoyl-CoA (n-C8:0CoA) [cytosol] + Diphosphate [cytosol]
   Genes: WP_005414873.1 or K7574_RS09715 or WP_012480333.1

80. Fatty-acid-CoA thioesterase (octanoate)
   H2O + Octanoyl-CoA (n-C8:0CoA) → Coenzyme A + H+ + Octanoate (n-C8:0)  (cytosol)
   Genes: tesB

81. Glucosamine-1-phosphate N-acetyltransferase, EC 2.3.1.157
   Acetyl-CoA + D-Glucosamine 1-phosphate → N-Acetyl-D-glucosamine 1-phosphate + Coenzyme A + H+  (cytosol)
   Genes: WP_012480260.1 or WP_012481318.1 or WP_044569363.1

82. UDP-N-acetylglucosamine diphosphorylase, EC 2.7.7.23
   N-Acetyl-D-glucosamine 1-phosphate + H+ + UTP → Diphosphate + UDP-N-acetyl-D-glucosamine  (cytosol)
   Genes: WP_012480260.1 or WP_012481318.1 or WP_044569363.1

83. UDP-N-acetylglucosamine 1-carboxyvinyltransferase, EC 2.5.1.7
   Phosphoenolpyruvate + UDP-N-acetyl-D-glucosamine → Phosphate + UDP-N-acetyl-3-O-(1-carboxyvinyl)-D-glucosamine  (cytosol)
   Genes: WP_005408397.1

84. UDP-N-acetylenolpyruvoylglucosamine reductase, EC 1.3.1.98
   H+ + Nicotinamide adenine dinucleotide phosphate - reduced + UDP-N-acetyl-3-O-(1-carboxyvinyl)-D-glucosamine → Nicotinamide adenine dinucleotide phosphate + UDP-N-acetylmuramate  (cytosol)
   Genes: WP_012480003.1

85. UDP-N-acetylmuramoyl-L-alanine synthetase, EC 6.3.2.8
   L-Alanine + ATP + UDP-N-acetylmuramate → ADP + H+ + Phosphate + UDP-N-acetylmuramoyl-L-alanine  (cytosol)
   Genes: WP_005408080.1

86. UDP-N-acetylmuramoyl-L-alanyl-D-glutamate synthetase, EC 6.3.2.9
   ATP + D-Glutamate + UDP-N-acetylmuramoyl-L-alanine → ADP + H+ + Phosphate + UDP-N-acetylmuramoyl-L-alanyl-D-glutamate  (cytosol)
   Genes: WP_012479375.1

87. UDP-N-acetylmuramoyl-L-alanyl-D-glutamyl-meso-2,6-diaminopimelate synthetase, EC 6.3.2.13
   Meso-2,6-Diaminoheptanedioate + ATP + UDP-N-acetylmuramoyl-L-alanyl-D-glutamate → ADP + H+ + Phosphate + UDP-N-acetylmuramoyl-L-alanyl-D-gamma-glutamyl-meso-2,6-diaminopimelate  (cytosol)
   Genes: WP_012479155.1

88. UTP-glucose-1-phosphate uridylyltransferase (irreversible), EC 2.7.7.9
   D-Glucose 1-phosphate + H+ + UTP → Diphosphate + UDPglucose  (cytosol)
   Genes: galU

89. UDPglucose 6-dehydrogenase, EC 1.1.1.22
   H2O + 2 Nicotinamide adenine dinucleotide + UDPglucose → 3 H+ + 2 Nicotinamide adenine dinucleotide - reduced + UDP-D-glucuronate  (cytosol)
   Genes: K7574_RS13310

90. Glutamine-fructose-6-phosphate transaminase, EC 2.6.1.16
   D-Fructose 6-phosphate + L-Glutamine → D-Glucosamine 6-phosphate + L-Glutamate  (cytosol)
   Genes: K7574_RS17680 or WP_012481313.1

91. Phosphoglucosamine mutase, EC 5.4.2.10
   D-Glucosamine 1-phosphate ⇌ D-Glucosamine 6-phosphate  (cytosol)
   Genes: WP_012480885.1

92. Myo-inositol 1-phosphatase, EC 3.1.3.25
   H2O + 1D-myo-Inositol 1-phosphate → Myo-Inositol + Phosphate  (cytosol)
   Genes: K7574_RS13980

93. DTDP-4-dehydrorhamnose reductase, EC 1.1.1.133
   DTDP-4-dehydro-6-deoxy-L-mannose + H+ + Nicotinamide adenine dinucleotide phosphate - reduced → DTDP-L-rhamnose + Nicotinamide adenine dinucleotide phosphate  (cytosol)
   Genes: WP_012479086.1

94. Undecaprenyl-diphosphatase
   H2O + Undecaprenyl diphosphate → H+ + Phosphate + Undecaprenyl phosphate  (cytosol)
   Genes: K7574_RS04355 or WP_012478726.1

95. GDP-mannose phyrophosphatase, EC 3.6.1.21
   GDP-D-mannose + H2O → GMP + 2 H+ + D-Mannose 1-phosphate  (cytosol)

96. Mannose-1-phosphate guanylyltransferase (GDP), EC 2.7.7.22
   GDP + H+ + D-Mannose 1-phosphate → GDP-D-mannose + Phosphate  (cytosol)
   Genes: WP_012479088.1 or WP_012479353.1

Subsystem: Cell Envelope Biosynthesis